Arginine and proline metabolism in an organism or community that the file does not name
Subsystem of Streptococcus_67 (cgj-tang/MAMBO_MCMC_run), a genome-scale metabolic model of an organism or community that the file does not name. It holds 8 reactions and 6 genes.
The model file names no subsystems; reactions are grouped by the subsystem or pathway that their identifiers have in BiGG, VMH, KEGG or MetaCyc, so a group may be only a fragment of its pathway.

- L-Arginine + H+ <=> CO2 + Agmatine in the cytosol_0. L-Arginine carboxy-lyase (EC 4.1.1.19), encoded by kb|g.2790.peg.1233.
- H2O + Agmatine <=> NH3 + N-Carbamoylputrescine in the cytosol_0. Agmatine iminohydrolase (EC 3.5.3.12), encoded by kb|g.2790.peg.1638.
- H2O + 2 H+ + N-Carbamoylputrescine <=> CO2 + NH3 + Putrescine in the cytosol_0. N-Carbamoylputrescine amidohydrolase (EC 3.5.1.53), encoded by kb|g.2790.peg.1086.
- NAD + L-Proline <=> NADH + H+ + 1-Pyrroline-5-carboxylate in the cytosol_0. L-Proline:NAD+ 5-oxidoreductase (EC 1.5.1.2), encoded by kb|g.2790.peg.1481.
- NADP + L-Proline <=> NADPH + H+ + 1-Pyrroline-5-carboxylate in the cytosol_0. L-Proline:NADP+ 5-oxidoreductase (EC 1.5.1.2), encoded by kb|g.2790.peg.1481.
- ATP + L-Glutamate + H+ <=> ADP + L-Glutamyl 5-phosphate in the cytosol_0. ATP:L-glutamate 5-phosphotransferase (EC 2.7.2.11), encoded by kb|g.2790.peg.1345.
- NADPH + L-Glutamyl 5-phosphate => NADP + Phosphate + L-Glutamate5-semialdehyde in the cytosol_0. L-Glutamate-5-semialdehyde:NADP+ 5-oxidoreductase (phosphorylationg) (EC 1.2.1.41), encoded by kb|g.2790.peg.1353.
- L-Glutamate5-semialdehyde => H2O + H+ + 1-Pyrroline-5-carboxylate in the cytosol_0. L-glutamate 5-semialdehyde dehydratase (spontaneous), encoded by unknown gene.